Path2Models BMID000000140231: Glycine, serine and threonine metabolism
Organism: Mycoplasma hyopneumoniae (strain 7448)
5 reactions and 6 genes.
The model assigns no subsystems; reactions are grouped by the KEGG pathway of their KEGG reaction, so a group may be only a fragment of its pathway. Arrows are two-way because the pipeline did not curate directions.

1. 2-Phospho-D-glycerate 2,3-phosphomutase, EC 5.4.2.1, 5.4.2.4
   3-phospho-D-glycerate <=> 2-phospho-D-glycerate  (intracellular)
   Genes: MHP7448_0595 or MetaCyc_GHZR_616_MONOMER

2. dihydrolipoylprotein:NAD+ oxidoreductase, EC 1.8.1.4
   H(+) + NADH(2-) + lipoylprotein <=> dihydrolipoylprotein + NAD(+)  (intracellular)
   Genes: MHP7448_0507 or MHP7448_0571

3. S-aminomethyldihydrolipoylprotein:(6S)-tetrahydrofolate aminomethyltransferase (ammonia-forming), EC 2.1.2.10
   NH4(+) + dihydrolipoylprotein + (6R)-5,10-methylenetetrahydrofolate <=> (6S)-5,6,7,8-tetrahydrofolate + S(8)-aminomethyldihydrolipoylprotein  (intracellular)
   Genes: MHP7448_0224

4. 5,10-Methylenetetrahydrofolate:glycine hydroxymethyltransferase, EC 2.1.2.1
   (6R)-5,10-methylenetetrahydrofolate + H2O + glycine <=> L-serine + (6S)-5,6,7,8-tetrahydrofolate  (intracellular)
   Genes: MHP7448_0224 or MetaCyc_GHZR_238_MONOMER

5. L-Serine:glyoxylate aminotransferase, EC 2.6.1.45
   L-serine + glyoxylate <=> glycine + 3-hydroxypyruvate  (intracellular)
   Genes: MHP7448_0224

Genes: MHP7448_0595, MetaCyc_GHZR_616_MONOMER, MHP7448_0224, MetaCyc_GHZR_238_MONOMER, MHP7448_0507, MHP7448_0571